Prevotella copri CB7 DSM 18205 (petemeng/metagenomics-best-practices): Aminosugar metabolism
Organism: Segatella copri DSM 18205
4 reactions and 9 genes.
The model file names no subsystems; reactions are grouped by the subsystem or pathway that their identifiers have in BiGG, VMH, KEGG or MetaCyc, so a group may be only a fragment of its pathway.

reaction | equation | compartment | EC | gene rule | PMID
UACMAMAT: beta-1,4-N-acetylmannosaminyltransferase | UDP-N-acetyl-D-mannosamine + Undecaprenyl diphospho N-acetyl-glucosamine ⇌ N-Acetyl-beta-D-mannosaminyl-1,4-N-acetyl-D- glucosaminyldiphosphoundecaprenol + H+ + UDP | cytosol | 2.4.1.187 | 537011.5.peg.5421 and 537011.5.peg.787 | -
UAG2EMA: UDP-N-acetyl-D-glucosamine 2-epimerase (Hydrolysis) | H2O + UDP-N-acetyl-alpha-D-glucosamine(2-) ⇌ N-acetyl-D-mannosamine + H+ + UDP | cytosol | 3.2.1.183, 5.1.3.14, 5.1.3.7 | (537011.5.peg.1225 and 537011.5.peg.4735) or 537011.5.peg.2374 or 537011.5.peg.3063 | -
ACGAM2E: N-Acetylglucosamine 2-Epimerase | N-acetyl-D-glucosamine ⇌ N-acetyl-D-mannosamine | cytosol | 5.1.3.8 | ERR1022397.contigs.RAST.CDS.2095 | -
UAGCVT_r: UDP-N-acetylglucosamine 1-carboxyvinyltransferase (EC 2.5.1.7) | Phosphoenolpyruvate + UDP-N-acetyl-alpha-D-glucosamine(2-) ⇌ phosphate + UDP-N-acetyl-3-O-(1-carboxyvinyl)-D-glucosamine | cytosol | 2.5.1.7 | 537011.5.peg.1644 or 537011.5.peg.4169 | -